A KEGG organism pathway
Organism: Pseudomonas sp. TCU-HL1 (Prokaryotes > Bacteria > other Gammaproteobacteria > Pseudomonas)
Derived from the reference map by orthology, which does not show that the pathway is active here.

[Reaction sequence 1]
1) Catechol => cis,cis-Muconate. Catechol + Oxygen <=> cis,cis-Muconate (R00817, EC 1.13.11.1). Catalysed by catechol 1,2-dioxygenase: THL1_1539, THL1_1777.
2) cis,cis-Muconate <=> (S)-5-Oxo-2,5-dihydrofuran-2-acetate (R06989, EC 5.5.1.1). Catalysed by muconate cycloisomerase: THL1_1537.
3) (S)-5-Oxo-2,5-dihydrofuran-2-acetate <=> 2-Oxo-2,3-dihydrofuran-5-acetate (R06990, EC 5.3.3.4). Catalysed by muconolactone D-isomerase: THL1_1538.
4) 2-Oxo-2,3-dihydrofuran-5-acetate => 3-Oxoadipate. 2-Oxo-2,3-dihydrofuran-5-acetate + H2O <=> 3-Oxoadipate (R02991, EC 3.1.1.24). Catalysed by 3-oxoadipate enol-lactonase: THL1_2520, THL1_1735.

[Reaction sequence 2 (genes listed for only part of it)]
1) Cyclohexane-1-carboxylate => Cyclohexane-1-carbonyl-CoA. Cyclohexane-1-carboxylate + CoA + ATP <=> Cyclohexane-1-carbonyl-CoA + AMP + Diphosphate (R05620, EC 6.2.1.-). Catalysed by cyclohexanecarboxylate-CoA ligase: THL1_3538.
2) Cyclohexane-1-carbonyl-CoA => Cyclohex-1-ene-1-carbonyl-CoA. Cyclohexane-1-carbonyl-CoA + Acceptor <=> Cyclohex-1-ene-1-carbonyl-CoA + Reduced acceptor (R05619, EC 1.3.-.-). Catalysed by cyclohexanecarboxyl-CoA dehydrogenase: THL1_3541.
3) Cyclohex-1-ene-1-carbonyl-CoA => 2-Hydroxycyclohexane-1-carbonyl-CoA. Reaction R05600. No gene is listed for this step.
4) 2-Hydroxycyclohexane-1-carbonyl-CoA => 2-Oxocyclohexane-1-carbonyl-CoA. 2-Hydroxycyclohexane-1-carbonyl-CoA + NAD+ <=> 2-Oxocyclohexane-1-carbonyl-CoA + NADH + H+ (R05582, EC 1.1.1.-). Catalysed by 2-hydroxycyclohexanecarboxyl-CoA dehydrogenase: THL1_4242, THL1_3539.
5) 2-Oxocyclohexane-1-carbonyl-CoA => Pimeloyl-CoA. 2-Oxocyclohexane-1-carbonyl-CoA + H2O <=> Pimeloyl-CoA (R05592, EC 3.1.2.-). Catalysed by 2-ketocyclohexanecarboxyl-CoA hydrolase: THL1_3540.

[Further reactions]
  Cyclohexane-1-carboxylate => trans-4-Hydroxycyclohexanecarboxylate. Cyclohexane-1-carboxylate + 2 Reduced ferredoxin + Oxygen + 2 H+ <=> trans-4-Hydroxycyclohexanecarboxylate + 2 Oxidized ferredoxin + H2O (R13327, EC 1.14.15.40). Catalysed by 3-phenylpropionate/trans-cinnamate dioxygenase ferredoxin reductase component: THL1_4231; ferredoxin, 2Fe-2S: THL1_1190, THL1_4230.
  2-Hydroxy-2,4-pentadienoate => 4-Hydroxy-2-oxopentanoate. 2-Hydroxy-2,4-pentadienoate + H2O <=> 4-Hydroxy-2-oxopentanoate (R02601, EC 4.2.1.80). Catalysed by 2-keto-4-pentenoate hydratase: THL1_492; 2-oxopent-4-enoate/cis-2-oxohex-4-enoate hydratase: THL1_1433.
  4-Hydroxy-2-oxopentanoate => Acetaldehyde + Pyruvate. Acetaldehyde + Pyruvate <=> 4-Hydroxy-2-oxopentanoate (R00750, EC 4.1.3.39). Catalysed by 4-hydroxy 2-oxovalerate aldolase: THL1_490; 4-hydroxy-2-oxovalerate/4-hydroxy-2-oxohexanoate aldolase: THL1_1435.
  Acetaldehyde <=> Acetyl-CoA. Acetaldehyde + CoA + NAD+ <=> Acetyl-CoA + NADH + H+ (R00228, EC 1.2.1.10). Catalysed by acetaldehyde dehydrogenase: THL1_491; acetaldehyde/propanal dehydrogenase: THL1_1434.
  2-Hydroxymuconate semialdehyde => 2-Hydroxymuconate. 2-Hydroxymuconate semialdehyde + NAD+ + H2O <=> 2-Hydroxymuconate + NADH + H+ (R02762, EC 1.2.1.85). Catalysed by aminomuconate-semialdehyde/2-hydroxymuconate-6-semialdehyde dehydrogenase: THL1_493.
  2-Hydroxymuconate <=> gamma-Oxalocrotonate (R03966, EC 5.3.2.6). Catalysed by 4-oxalocrotonate tautomerase: THL1_2512.
  gamma-Oxalocrotonate => 2-Hydroxy-2,4-pentadienoate. gamma-Oxalocrotonate <=> 2-Hydroxy-2,4-pentadienoate + CO2 (R02602, EC 4.1.1.77). Catalysed by 2-oxo-3-hexenedioate decarboxylase: THL1_489.
  3-Oxoadipyl-CoA => Succinyl-CoA + Acetyl-CoA. Succinyl-CoA + Acetyl-CoA <=> CoA + 3-Oxoadipyl-CoA (R00829, EC 2.3.1.16, 2.3.1.174). Catalysed by acetyl-CoA acyltransferase: THL1_1390, THL1_2126; 3-oxoadipyl-CoA thiolase: THL1_2518, THL1_3190.
  3,4-Dihydroxybenzoate => 3-Carboxy-cis,cis-muconate. 3,4-Dihydroxybenzoate + Oxygen <=> 3-Carboxy-cis,cis-muconate (R01631, EC 1.13.11.3). Catalysed by protocatechuate 3,4-dioxygenase, alpha subunit: THL1_2886; protocatechuate 3,4-dioxygenase, beta subunit: THL1_2885.
  3-Carboxy-cis,cis-muconate => 2-Carboxy-2,5-dihydro-5-oxofuran-2-acetate. 2-Carboxy-2,5-dihydro-5-oxofuran-2-acetate <=> 3-Carboxy-cis,cis-muconate (R03307, EC 5.5.1.2). Catalysed by 3-carboxy-cis,cis-muconate cycloisomerase: THL1_2519.
  2-Carboxy-2,5-dihydro-5-oxofuran-2-acetate <=> 2-Oxo-2,3-dihydrofuran-5-acetate. 2-Carboxy-2,5-dihydro-5-oxofuran-2-acetate <=> 2-Oxo-2,3-dihydrofuran-5-acetate + CO2 (R03470, EC 4.1.1.44). Catalysed by 4-carboxymuconolactone decarboxylase: THL1_2521, THL1_1054, THL1_1461, THL1_1589, THL1_1764, THL1_2234.
  Parapyruvate => Pyruvate. Parapyruvate <=> 2 Pyruvate (R00008, EC 4.1.3.17). Catalysed by 4-hydroxy-4-methyl-2-oxoglutarate aldolase: THL1_2966.
  4-Hydroxybenzoate <=> 3,4-Dihydroxybenzoate. 4-Hydroxybenzoate + Oxygen + NADPH + H+ <=> 3,4-Dihydroxybenzoate + NADP+ + H2O (R01298, EC 1.14.13.2). Catalysed by p-hydroxybenzoate 3-monooxygenase: THL1_2875, THL1_652.
  4-Hydroxybenzoyl-CoA => 4-Hydroxybenzoate. 4-Hydroxybenzoyl-CoA + H2O <=> 4-Hydroxybenzoate + CoA (R01301, EC 3.1.2.23). Catalysed by 4-hydroxybenzoyl-CoA thioesterase: THL1_4467.
  3-Hydroxypimeloyl-CoA => 3-Oxopimeloyl-CoA. 3-Hydroxypimeloyl-CoA + NAD+ <=> 3-Oxopimeloyl-CoA + NADH + H+ (R05305, EC 1.1.1.35). Catalysed by 3-hydroxyacyl-CoA dehydrogenase / enoyl-CoA hydratase / 3-hydroxybutyryl-CoA epimerase: THL1_2276, THL1_4219; 3-hydroxyacyl-CoA dehydrogenase / enoyl-CoA hydratase / 3-hydroxybutyryl-CoA epimerase / enoyl-CoA isomerase: THL1_2125; 3-hydroxyacyl-CoA dehydrogenase: THL1_3498.
  3-Oxopimeloyl-CoA => Glutaryl-CoA. 3-Oxopimeloyl-CoA + CoA <=> Glutaryl-CoA + Acetyl-CoA (R05586, EC 2.3.1.16). Catalysed by acetyl-CoA acyltransferase: THL1_1390, THL1_2126.
  Glutaryl-CoA => Crotonoyl-CoA. Glutaryl-CoA + Electron-transferring flavoprotein <=> Crotonoyl-CoA + Reduced electron-transferring flavoprotein + CO2 (R02488, EC 1.3.8.6). Catalysed by glutaryl-CoA dehydrogenase: THL1_110, THL1_3529.
  Crotonoyl-CoA => (S)-3-Hydroxybutanoyl-CoA. (S)-3-Hydroxybutanoyl-CoA <=> Crotonoyl-CoA + H2O (R03026, EC 4.2.1.17). Catalysed by enoyl-CoA hydratase: THL1_3186, THL1_2288, THL1_4237, THL1_3537, THL1_3165; 3-hydroxyacyl-CoA dehydrogenase / enoyl-CoA hydratase / 3-hydroxybutyryl-CoA epimerase: THL1_2276, THL1_4219; 3-hydroxyacyl-CoA dehydrogenase / enoyl-CoA hydratase / 3-hydroxybutyryl-CoA epimerase / enoyl-CoA isomerase: THL1_2125; enoyl-CoA hydratase: THL1_3536.
  (S)-3-Hydroxybutanoyl-CoA => Acetoacetyl-CoA. (S)-3-Hydroxybutanoyl-CoA + NADP+ <=> Acetoacetyl-CoA + NADPH + H+ (R01976, EC 1.1.1.157). Catalysed by 3-hydroxybutyryl-CoA dehydrogenase: THL1_4176, THL1_3188, THL1_3531, THL1_4236.
  Acetoacetyl-CoA => Acetyl-CoA. 2 Acetyl-CoA <=> CoA + Acetoacetyl-CoA (R00238, EC 2.3.1.16, 2.3.1.9). Catalysed by acetyl-CoA C-acetyltransferase: THL1_5072, THL1_4177, THL1_3167, THL1_1418, THL1_1428, THL1_2275, THL1_3229, THL1_3486, THL1_4220, THL1_4239, THL1_4793; acetyl-CoA acyltransferase: THL1_1390, THL1_2126.
  4-Carboxy-4-hydroxy-2-oxoadipate <=> Oxaloacetate + Pyruvate (R00350, EC 4.1.3.17). Catalysed by 4-hydroxy-4-methyl-2-oxoglutarate aldolase: THL1_2966.
  Benzoate => (1R,6S)-1,6-Dihydroxycyclohexa-2,4-diene-1-carboxylate. Benzoate + NADH + H+ + Oxygen <=> (1R,6S)-1,6-Dihydroxycyclohexa-2,4-diene-1-carboxylate + NAD+ (R05621, EC 1.14.12.10). Catalysed by benzoate/toluate 1,2-dioxygenase subunit alpha: THL1_2892; benzoate/toluate 1,2-dioxygenase subunit beta: THL1_2893; benzoate/toluate 1,2-dioxygenase reductase component: THL1_2894.
  (1R,6S)-1,6-Dihydroxycyclohexa-2,4-diene-1-carboxylate => Catechol. (1R,6S)-1,6-Dihydroxycyclohexa-2,4-diene-1-carboxylate + NAD+ <=> Catechol + NADH + CO2 + H+ (R00813, EC 1.3.1.25). Catalysed by dihydroxycyclohexadiene carboxylate dehydrogenase: THL1_2895.
  Benzoate => (1R,6S)-1,6-Dihydroxycyclohexa-2,4-diene-1-carboxylate. Benzoate + NADPH + H+ + Oxygen <=> (1R,6S)-1,6-Dihydroxycyclohexa-2,4-diene-1-carboxylate + NADP+ (R05622, EC 1.14.12.10). Catalysed by benzoate/toluate 1,2-dioxygenase subunit alpha: THL1_2892; benzoate/toluate 1,2-dioxygenase subunit beta: THL1_2893; benzoate/toluate 1,2-dioxygenase reductase component: THL1_2894.

Name of this pathway: Benzoate degradation - Pseudomonas sp. TCU-HL1
KEGG pathway pset00362
Class: Metabolism > Xenobiotics biodegradation and metabolism

[Modules complete in this genome]
  Benzoate degradation, benzoate => catechol / methylbenzoate => methylcatechol (M00551)
  Catechol ortho-cleavage, catechol => 3-oxoadipate (M00568)
